ecKmarx_batch (ecModels, model): Sulfur metabolism
Organism: an organism that the file does not name
4 reactions and 4 genes.

1. 3'-Phospho-5'-adenylyl sulfate 3'-phosphohydrolase, EC 3.1.3.7
   3-phospho-5-adenylyl sulfate + H2O -> 5-adenylyl sulfate + phosphate  (cytoplasm)
   Genes: MET22 [KLMA_60279]

2. hydrogen-sulfide:NADP+ oxidoreductase, EC 1.8.1.2
   3 H+ + 3 NADPH + sulphite -> 3 H2O + hydrogen sulfide + 3 NADP(+)  (cytoplasm)
   Genes: MET10 [KLMA_50471] and MET5 [KLMA_40494]

3. adenosine 3',5'-bisphosphate,sulphite:oxidized-thioredoxin oxidoreductase (3'-phosphoadenosine-5'-phosphosulfate -forming), EC 1.8.4.8
   3-phospho-5-adenylyl sulfate + TRX1 -> adenosine 3',5'-bismonophosphate + H+ + sulphite + TRX1 disulphide  (cytoplasm)
   Genes: MET16 [KLMA_70271]

4. adenosine 3',5'-bisphosphate,sulphite:oxidized-thioredoxin oxidoreductase (3'-phosphoadenosine-5'-phosphosulfate -forming) (reversible), EC 1.8.4.8
   adenosine 3',5'-bismonophosphate + H+ + sulphite + TRX1 disulphide -> 3-phospho-5-adenylyl sulfate + TRX1  (cytoplasm)
   Genes: MET16 [KLMA_70271]

Genes: MET22, MET10, MET5, MET16